KBase model GCF_000072485.1: Purine metabolism
Organism: Stenotrophomonas maltophilia K279a
47 reactions and 34 genes.
The model file names no subsystems; reactions are grouped by the subsystem or pathway that their identifiers have in BiGG, VMH, KEGG or MetaCyc, so a group may be only a fragment of its pathway.

- H2O + Guanosine 3',5'-bis(diphosphate) → PPi + GDP in the cytosol. guanosine-3',5'-bis(diphosphate) 3'-diphosphohydrolase (EC 3.1.7.2), encoded by SMLT_RS14340 and SMLT_RS18290.
- ATP + AMP + H+ ⇌ 2 ADP in the cytosol. ATP:AMP phosphotransferase (EC 2.7.4.3), encoded by SMLT_RS18520.
- H2O + AMP ⇌ ribose-5-phosphate + Adenine in the cytosol. AMP phosphoribohydrolase (EC 3.2.2.4), encoded by SMLT_RS18875.
- H2O + Adenosine ⇌ D-Ribose + Adenine in the cytosol. Adenosine ribohydrolase (EC 3.2.2.1, 3.2.2.7, 3.2.2.8), encoded by SMLT_RS18275 and SMLT_RS05935.
- H2O + Xanthosine ⇌ D-Ribose + XAN in the cytosol. Xanthosine ribohydrolase (EC 3.2.2.1, 3.2.2.8), encoded by SMLT_RS18275 and SMLT_RS05935.
- H2O + Inosine ⇌ D-Ribose + HYXN in the cytosol. Inosine ribohydrolase (EC 3.2.2.1, 3.2.2.2, 3.2.2.8), encoded by SMLT_RS05935 and SMLT_RS18275.
- H2O + Guanosine ⇌ D-Ribose + Guanine in the cytosol. Guanosine ribohydrolase (EC 3.2.2.1, 3.2.2.8), encoded by SMLT_RS18275 and SMLT_RS05935.
- PRPP + Guanine → PPi + H+ + GMP in the cytosol. GMP:diphosphate 5-phospho-alpha-D-ribosyltransferase (EC 2.4.2.22, 2.4.2.7, 2.4.2.8), encoded by SMLT_RS16855.
- H2O + GMP → Phosphate + Guanosine in the cytosol. Guanosine 5'-monophosphate phosphohydrolase (EC 3.1.3.5), encoded by SMLT_RS15070.
- ATP + H+ + GMP ⇌ ADP + GDP in the cytosol. ATP:GMP phosphotransferase (EC 2.7.4.8), encoded by SMLT_RS18300.
- PRPP + HYXN → PPi + H+ + IMP in the cytosol. IMP:diphosphate phospho-D-ribosyltransferase (EC 2.4.2.8), encoded by SMLT_RS16855.
- GTP + L-Aspartate + IMP → Phosphate + GDP + 2 H+ + Adenylosuccinate in the cytosol. IMP:L-aspartate ligase (GDP-forming) (EC 6.3.4.4), encoded by SMLT_RS17100.
- Adenylosuccinate ⇌ AMP + Fumarate in the cytosol. N6-(1,2-dicarboxyethyl)AMP AMP-lyase (fumarate-forming) (EC 4.3.2.2), encoded by SMLT_RS15200.
- SAICAR ⇌ H+ + Fumarate + AICAR in the cytosol. 1-(5'-Phosphoribosyl)-5-amino-4-(N-succinocarboxamide)-imidazole AMP-lyase (EC 4.3.2.2), encoded by SMLT_RS15200.
- 10-Formyltetrahydrofolate + AICAR ⇌ Tetrahydrofolate + FAICAR in the cytosol. 10-Formyltetrahydrofolate:5'-phosphoribosyl-5-amino-4-imidazolecarboxamide formyltransferase (EC 2.1.2.3), encoded by SMLT_RS20250.
- 10-Formyltetrahydrofolate + GAR ⇌ H+ + Tetrahydrofolate + N-Formyl-GAR in the cytosol. 10-Formyltetrahydrofolate:5'-phosphoribosylglycinamide formyltransferase (EC 2.1.2.2), encoded by SMLT_RS05440.
- H2O + ATP + L-Glutamine + N-Formyl-GAR → ADP + Phosphate + L-Glutamate + H+ + 5'-Phosphoribosylformylglycinamidine in the cytosol. 5'-Phosphoribosylformylglycinamide:L-glutamine amido-ligase (ADP-forming) (EC 6.3.5.3), encoded by SMLT_RS03260.
- ATP + 5'-Phosphoribosylformylglycinamidine ⇌ ADP + Phosphate + H+ + AIR in the cytosol. 2-(Formamido)-N1-(5-phosphoribosyl)acetamidine cyclo-ligase (ADP-forming) (EC 6.3.3.1), encoded by SMLT_RS05460.
- H2O + IMP ⇌ FAICAR in the cytosol. IMP 1,2-hydrolase (decyclizing) (EC 2.1.2.3, 3.5.4.10), encoded by SMLT_RS20250.
- H2O + IMP → Phosphate + Inosine in the cytosol. Inosine 5'-monophosphate phosphohydrolase (EC 3.1.3.5, 3.1.3.99), encoded by SMLT_RS15070.
- H2O + NAD + IMP ⇌ NADH + H+ + XMP in the cytosol. IMP:NAD+ oxidoreductase (EC 1.1.1.205), encoded by SMLT_RS09970.
- H2O + XMP → Phosphate + Xanthosine in the cytosol. Xanthosine 5'-phosphate phosphohydrolase (EC 3.1.3.5), encoded by SMLT_RS15070.
- H2O + ATP + L-Glutamine + XMP → PPi + AMP + L-Glutamate + 3 H+ + GMP in the cytosol. Xanthosine-5'-phosphate:L-glutamine amido-ligase (AMP-forming) (EC 6.3.5.2), no gene assigned.
- H2O + NAD + HYXN ⇌ NADH + H+ + XAN in the cytosol. hypoxanthine:NAD+ oxidoreductase (EC 1.17.1.4), encoded by SMLT_RS11965.
- H2O + NAD + XAN → NADH + H+ + Urate in the cytosol. xanthine:NAD+ oxidoreductase (EC 1.1.1.204, 1.17.1.4), encoded by SMLT_RS11965.
- PRPP + XAN → PPi + H+ + XMP in the cytosol. XMP:pyrophosphate phosphoribosyltransferase (EC 2.4.2.22, 2.4.2.8), encoded by SMLT_RS16855.
- PRPP + Adenine → PPi + AMP + H+ in the cytosol. AMP:diphosphate phospho-D-ribosyltransferase (EC 2.4.2.7, 2.4.2.8), encoded by SMLT_RS09770.
- H+ + 5'-Phosphoribosyl-4-carboxy-5-aminoimidazole → CO2 + AIR in the cytosol. 1-(5-Phospho-D-ribosyl)-5-amino-4-imidazolecarboxylate carboxy-lyase (EC 4.1.1.21), encoded by (SMLT_RS07760 and SMLT_RS07755) or SMLT_RS07760 or SMLT_RS07755.
- H2O + dGMP → Phosphate + Deoxyguanosine in the cytosol. 2'-Deoxyguanosine 5'-monophosphate phosphohydrolase (EC 3.1.3.5), encoded by SMLT_RS15070.
- 5-Hydroxy-2-oxo-4-ureido-2,5-dihydro-1H-imidazole-5-carboxylate → CO2 + (R)-Allantoin in the cytosol. rxn04457, no gene assigned.
- H2O + L-Glutamine + PRPP → PPi + L-Glutamate + H+ + 5-Phosphoribosylamine in the cytosol. 5-phosphoribosylamine:diphosphate phospho-alpha-D-ribosyltransferase (glutamate-amidating) (EC 2.4.2.14), encoded by SMLT_RS04615.
- ATP + Glycine + 5-Phosphoribosylamine → ADP + Phosphate + H+ + GAR in the cytosol. 5-Phospho-D-ribosylamine:glycine ligase (ADP-forming) (EC 6.3.4.13), encoded by SMLT_RS20255.
- ATP + GDP ⇌ ADP + GTP in the cytosol. ATP:GDP phosphotransferase (EC 2.7.4.6), encoded by SMLT_RS09905.
- H2O + AMP → Phosphate + Adenosine in the cytosol. Adenosine 5'-monophosphate phosphohydrolase (EC 3.1.3.5), encoded by SMLT_RS15070.
- H2O + AppppA → 2 ADP in the cytosol. P1,P4-bis(5'-adenosyl)-tetraphosphate nucleotidebisphosphohydrolase (EC 3.6.1.41), encoded by SMLT_RS03890.
- ATP + H+ + dGMP ⇌ ADP + dGDP in the cytosol. ATP:(d)GMP phosphotransferase (EC 2.7.4.12, 2.7.4.8), encoded by SMLT_RS18300.
- ATP + dGDP ⇌ ADP + dGTP in the cytosol. ATP:dGDP phosphotransferase (EC 2.7.4.6), encoded by SMLT_RS09905.
- ATP + L-Aspartate + 5'-Phosphoribosyl-4-carboxy-5-aminoimidazole → ADP + Phosphate + H+ + SAICAR in the cytosol. 1-(5-Phosphoribosyl)-5-amino-4-carboxyimidazole:L-aspartate ligase (ADP-forming) (EC 6.3.2.6), encoded by SMLT_RS20565.
- ATP + IDP ⇌ ADP + ITP in the cytosol. ATP:IDP phosphotransferase (EC 2.7.4.6), encoded by SMLT_RS09905.
- H2O + ADPribose → AMP + 2 H+ + ribose-5-phosphate in the cytosol. ADPribose ribophosphohydrolase (EC 3.6.1.-, 3.6.1.13, 3.6.1.21), encoded by SMLT_RS04045 and SMLT_RS01220.
- ADP + trdrd → H2O + dADP + trdox in the cytosol. 2'-Deoxyadenosine 5'-diphosphate:oxidized-thioredoxin 2'-oxidoreductase (EC 1.17.4.1), encoded by (SMLT_RS01165 and SMLT_RS13515) or (SMLT_RS01160 and SMLT_RS13520).
- ATP + H+ + dAMP ⇌ ADP + dADP in the cytosol. ATP:dAMP phosphotransferase (EC 2.7.4.11, 2.7.4.3), encoded by SMLT_RS18520.
- ATP + dADP ⇌ ADP + dATP in the cytosol. ATP:dADP phosphotransferase (EC 2.7.4.6), encoded by SMLT_RS09905.
- ATP + GTP ⇌ AMP + 2 H+ + Guanosine 5'-triphosphate,3'-diphosphate in the cytosol. ATP:GTP 3'-diphosphotransferase (EC 2.7.6.5), encoded by SMLT_RS18290 or SMLT_RS17545.
- ATP → PPi + H+ + cAMP in the cytosol. ATP diphosphate-lyase (cyclizing; 3',5'-cyclic-AMP-forming) (EC 4.6.1.1), encoded by (SMLT_RS01100 and SMLT_RS00670) or (SMLT_RS01100 and SMLT_RS00670).
- H2O + dAMP → Phosphate + Deoxyadenosine in the cytosol. 2'-Deoxyadenosine 5'-monophosphate phosphohydrolase (EC 3.1.3.5), encoded by SMLT_RS15070.
- GDP + trdrd → H2O + dGDP + trdox in the cytosol. 2'-Deoxyguanosine 5'-diphosphate:oxidized-thioredoxin 2'-oxidoreductase (EC 1.17.4.1), encoded by (SMLT_RS01165 and SMLT_RS13515) or (SMLT_RS01160 and SMLT_RS13520).

Genes: SMLT_RS16855, SMLT_RS15200, SMLT_RS11965, SMLT_RS14340, SMLT_RS18290, SMLT_RS18520, SMLT_RS15070, SMLT_RS18875, SMLT_RS07760, SMLT_RS07755, SMLT_RS18275, SMLT_RS05935, SMLT_RS09770, SMLT_RS04615, SMLT_RS09905, SMLT_RS17100, SMLT_RS03890, SMLT_RS18300, SMLT_RS20565, SMLT_RS20250, SMLT_RS04045, SMLT_RS01220, SMLT_RS20255, SMLT_RS01165, SMLT_RS13515, SMLT_RS01160, SMLT_RS13520, SMLT_RS17545, SMLT_RS01100, SMLT_RS00670, SMLT_RS05460, SMLT_RS09970, SMLT_RS03260, SMLT_RS05440